AGORA2 Staphylococcus aureus subsp aureus CIG1150: Glutamate metabolism
Organism: Staphylococcus aureus subsp aureus CIG1150
7 reactions and 8 genes.

1. 1-pyrroline-5-carboxylate dehydrogenase (P5CD), EC 1.5.1.12
   1-Pyrroline-5-carboxylate + 2 H2O + NAD+ => L-glutamate + H+ + NADH  (cytosol)
   Genes: DH49_RS06370
   MetaNetX MNXR69619

2. Glutamine Synthetase (GLNS), EC 6.3.1.2
   ATP + L-glutamate + Ammonium => ADP + L-glutamine + H+ + phosphate  (cytosol)
   Genes: 931444.3.1815_18.peg
   Rhea 16172; KEGG R00253; MetaNetX MNXR100024

3. L-Glutamate:NADP+ oxidoreductase (transaminating) (GLUOX), EC 1.4.1.13
   2 L-glutamate + NADP+ <=> 2-Oxoglutarate + L-glutamine + H+ + NADPH  (cytosol)
   Genes: DH49_RS09280 and unknown gene
   MetaNetX MNXR31609

4. D-alanine transaminase (ALATA_D), EC 2.6.1.21
   2-Oxoglutarate + D-alanine <=> D-Glutamate + Pyruvate  (cytosol)
   Genes: DH49_RS15365
   MetaNetX MNXR629

5. glutamate racemase (GLUR), EC 5.1.1.3
   D-Glutamate <=> L-glutamate  (cytosol)
   Genes: 931444.3.1651.peg
   MetaNetX MNXR31606

6. glutamate synthase (NADH2) (GLUSx), EC 1.4.1.13
   2-Oxoglutarate + L-glutamine + H+ + NADH => 2 L-glutamate + NAD+  (cytosol)
   Genes: 931444.3.1010_1.peg or 931444.3.1011_2.peg or 931444.3.1012_2.peg
   MetaNetX MNXR31608

7. 1-pyrroline-5-carboxylate dehydrogenase (PUTA3), EC 1.5.1.12
   L-Glutamate 5-semialdehyde + H2O + NAD+ => L-glutamate + 2 H+ + NADH  (cytosol)
   Genes: DH49_RS06370
   MetaNetX MNXR32297

Genes: DH49_RS15365, 931444.3.1815_18.peg, DH49_RS09280, 931444.3.1651.peg, 931444.3.1010_1.peg, 931444.3.1011_2.peg, 931444.3.1012_2.peg, DH49_RS06370